Aliivibrio_sp_A23_bc67_testmultiplegenomes (TheMEMOLab/SalmonMicrobialGenomeAtlas_SMGA): Thiamine metabolism
Organism: an organism or community that the file does not name
9 reactions and 8 genes.

1. 4-amino-2-methyl-5-phosphomethylpyrimidine synthetase (AMPMS2)
   5-amino-1-(5-phospho-D-ribosyl)imidazole + H2O + NAD+ → 4-Amino-2-methyl-5-phosphomethylpyrimidine + 2 Formate + 3 H+ + NADH  (cytosol)
   Genes: Aliivibrio_sp._A23_bc67__testmultiplegenomes.RAST.CDS.214

2. phosphomethylpyrimidine kinase (PMPK), EC 2.7.4.7
   4-Amino-2-methyl-5-phosphomethylpyrimidine + ATP → 2-Methyl-4-amino-5-hydroxymethylpyrimidine diphosphate + ADP  (cytosol)
   Genes: Aliivibrio_sp._A23_bc67__testmultiplegenomes.RAST.CDS.3345

3. thiamine-phosphate diphosphorylase (TMPPP), EC 2.5.1.3
   2-Methyl-4-amino-5-hydroxymethylpyrimidine diphosphate + 4-Methyl-5-(2-phosphoethyl)-thiazole + H+ → Diphosphate + Thiamin monophosphate  (cytosol)
   Genes: Aliivibrio_sp._A23_bc67__testmultiplegenomes.RAST.CDS.213 or Aliivibrio_sp._A23_bc67__testmultiplegenomes.RAST.CDS.3339

4. thiamine-phosphate kinase (TMPK), EC 2.7.4.16
   ATP + Thiamin monophosphate → ADP + Thiamine diphosphate  (cytosol)
   Genes: Aliivibrio_sp._A23_bc67__testmultiplegenomes.RAST.CDS.2316

5. 4-amino-2-methyl-5-phosphomethylpyrimidine synthetase (AMPMS3)
   5-amino-1-(5-phospho-D-ribosyl)imidazole + S-Adenosyl-L-methionine → 4-Amino-2-methyl-5-phosphomethylpyrimidine + carbon monoxide + 5-Deoxyadenosine + Formate + 2 H+ + L-methionine  (cytosol)
   Genes: Aliivibrio_sp._A23_bc67__testmultiplegenomes.RAST.CDS.214

6. thiamine kinase (TMK), EC 2.7.1.89
   ATP + Thiamin → ADP + H+ + Thiamin monophosphate  (cytosol)
   Genes: Aliivibrio_sp._A23_bc67__testmultiplegenomes.RAST.CDS.1846

7. thiaminase (TMN), EC 3.5.99.2
   H2O + Thiamin → 4-Amino-5-hydroxymethyl-2-methylpyrimidine + 4-Methyl-5-(2-hydroxyethyl)-thiazole + H+  (cytosol)
   Genes: Aliivibrio_sp._A23_bc67__testmultiplegenomes.RAST.CDS.3341

8. hydroxymethylpyrimidine kinase (ATP) (HMPK1), EC 2.7.1.49
   4-Amino-5-hydroxymethyl-2-methylpyrimidine + ATP → 4-Amino-2-methyl-5-phosphomethylpyrimidine + ADP + H+  (cytosol)
   Genes: Aliivibrio_sp._A23_bc67__testmultiplegenomes.RAST.CDS.3345

9. hydroxyethylthiazole kinase (HETZK), EC 2.7.1.50
   4-Methyl-5-(2-hydroxyethyl)-thiazole + ATP → 4-Methyl-5-(2-phosphoethyl)-thiazole + ADP + H+  (cytosol)
   Genes: Aliivibrio_sp._A23_bc67__testmultiplegenomes.RAST.CDS.3340